One subsystem of AGORA2 Escherichia coli EC4196, a genome-scale metabolic model of Escherichia coli EC4196, version 2.01: 3 reactions and 4 genes.

- p-Hydroxyphenylethanolamine <=> (4-hydroxyphenyl)acetaldehyde + Ammonium in the cytosol. Octopamine hydro-lyase (deaminating), encoded by ECEC4196_RS11425 or WP_000174589.1.
- FAD + H2O + trimethylamine => FADH2 + H+ + Trimethylamine N-oxide in the cytosol. NADH:trimethylamine-N-oxide oxidoreductase, irreversible, encoded by ECEC4196_RS20275 or ECEC4196_RS14385.
- 2 H+ + NADH + Trimethylamine N-oxide => H2O + NAD+ + trimethylamine in the cytosol. NADH:trimethylamine-N-oxide oxidorductase, irreversible, encoded by ECEC4196_RS14385 or ECEC4196_RS20275.

Subsystem: Primary amine metabolism